Ubiquinone and other terpenoid-quinone biosynthesis in Corynebacterium striatum
Subsystem of 43770.575 (emmamglass/PATHGENN), a genome-scale metabolic model of Corynebacterium striatum. It holds 19 reactions and 18 genes.
The model file names no subsystems; reactions are grouped by the subsystem or pathway that their identifiers have in BiGG, VMH, KEGG or MetaCyc, so a group may be only a fragment of its pathway.
The model names genes by KEGG entries, such as cstr:CBE89_11850. These are probably homologs, not this organism's own genes.

- 2-Polyprenyl-6-methoxy-1,4-benzoquinone + S-Adenosyl-L-methionine <=> 2-Polyprenyl-3-methyl-6-methoxy-1,4-benzoquinone + S-Adenosyl-homocysteine + H+ in the cytosol. R08774 (EC 2.1.1.201), encoded by cstr:CBE89_11850 or halr:EFA46_008845 or halu:HUG12_18145.
- 2dmmq7 + S-Adenosyl-L-methionine <=> mql7 + S-Adenosyl-homocysteine + H+ in the cytosol. S-Adenosyl-L-Methione:Demethylmenaquinone Methyltransferase (EC 2.1.1.163), encoded by cstr:CBE89_11850 or halr:EFA46_008845 or halu:HUG12_18145.
- Demethylmenaquinol + S-Adenosyl-L-methionine <=> Menaquinol + S-Adenosyl-homocysteine + H+ in the cytosol. S-adenosyl-L-methione:demethylmenaquinol methyltransferase (EC 2.1.1.163), encoded by cstr:CBE89_11850 or halr:EFA46_008845 or halu:HUG12_18145.
- 2-Octaprenyl-3-methyl-5-hydroxy-6-methoxy-1,4-benzoquinone + S-Adenosyl-L-methionine <=> Ubiquinone-8 + S-Adenosyl-homocysteine + 3 H+ in the cytosol. R05614 (EC 2.1.1.64), encoded by cgx:SB89_06685.
- 2-Octaprenyl-6-hydroxyphenol + S-Adenosyl-L-methionine <=> 2-Octaprenyl-6-methoxyphenol + S-Adenosyl-homocysteine + H+ in the cytosol. S-Adenosyl-L-Methionine:3-(All-Trans-Octaprenyl)Benzene-1,2-Diol 2-O-Methyltransferase (EC 2.1.1.222), encoded by cgx:SB89_06685.
- 3-Polyprenylcatechol + S-Adenosyl-L-methionine <=> 2-Polyprenyl-6-methoxyphenol + S-Adenosyl-homocysteine + H+ in the cytosol. S-Adenosyl-L-Methionine:3-Polyprenylcatechol 1-O-Methyltransferase; (EC 2.1.1.-, 2.1.1.222), encoded by cgx:SB89_06685.
- 2-Polyprenyl-3-methyl-5-hydroxy-6-methoxy-1,4-benzoquinone + S-Adenosyl-L-methionine <=> S-Adenosyl-homocysteine + Q in the cytosol. R08781 (EC 2.1.1.114, 2.1.1.64), encoded by cgx:SB89_06685.
- NADH + H+ + mql7 <=> NAD + Menaquinol in the cytosol. Nadh:Menaquinone Oxidoreductase (EC 1.6.5.2), encoded by pact:CA264_10595.
- 2-Octaprenyl-6-methoxy-1,4-benzoquinone + S-Adenosyl-L-methionine => 2-Octaprenyl-3-methyl-6-methoxy-1,4-benzoquinone + S-Adenosyl-homocysteine + H+ in the cytosol. rxn03397_c (EC 2.1.1.201), encoded by cstr:CBE89_11850 or halr:EFA46_008845 or halu:HUG12_18145.
- SHCHC => Succinylbenzoate + H2O in the cytosol. (1R,6R)-6-hydroxy-2-succinylcyclohexa-2,4-diene-1-carboxylate hydrolyase (2-succinylbenzoate-forming) (EC 4.2.1.113), encoded by cstr:CBE89_11880.
- Succinylbenzoate + ATP + CoA => Succinylbenzoyl-CoA + PPi + AMP + H+ in the cytosol. O-Succinylbenzoate:CoA ligase (AMP-forming) (EC 6.2.1.26), encoded by csp:WM42_1027.
- Succinylbenzoyl-CoA + H+ <=> H2O + 1,4-Dihydroxy-2-naphthoyl-CoA in the cytosol. Naphthoate Synthase (EC 4.1.3.36), encoded by cstr:CBE89_11890.
- 1,4-Dihydroxy-2-naphthoyl-CoA + H2O => 1-4-Dihydroxy-2-naphthoate + CoA + H+ in the cytosol. 1,4-dihydroxy-2-naphthoyl-CoA hydrolase (EC 3.1.2.28), encoded by csp:WM42_0067 or csp:WM42_1533.
- 1-4-Dihydroxy-2-naphthoate + Phytyl diphosphate => Demethylphylloquinone + CO2 + PPi + 2 H+ in the cytosol. rxn04673 (EC 2.5.1.-), encoded by csp:WM42_1029.
- Demethylphylloquinone + S-Adenosyl-L-methionine => Vitamin K1 + S-Adenosyl-homocysteine + H+ in the cytosol. rxn04674 (EC 2.1.1.163), encoded by cstr:CBE89_11850 or halr:EFA46_008845 or halu:HUG12_18145.
- L-Tyrosine + 2-Oxoglutarate <=> p-hydroxyphenylpyruvate + L-Glutamate in the cytosol. Tyrosine Transaminase (EC 2.6.1.1, 2.6.1.5, 2.6.1.57), encoded by cstr:CBE89_05300 or csp:WM42_0720 or cstr:CBE89_00260 or cku:UL82_00420.
- Dehypoxanthine futalosine => Cyclic de-hypoxanthine futalosine + 2 H+ in the cytosol. R08588 (EC 1.21.-.-), encoded by tts:Ththe16_1102.
- Chorismate <=> Isochorismate in the cytosol. Menf (EC 5.4.4.2, 5.4.99.6), encoded by cstr:CBE89_07825.
- Isochorismate + 2-Oxoglutarate + H+ => 2-Succinyl-5-enolpyruvyl-6-hydroxy-3-cyclohexene-1-carboxylate + CO2 in the cytosol. Sephchc Synthase (EC 2.2.1.9), encoded by cstr:CBE89_11865.